Pathway: Biosynthesis of amino acids - Bifidobacterium breve DSM 20213 = JCM 1192
KEGG pathway bbrd01230
Organism: Bifidobacterium breve DSM 20213 = JCM 1192 (Prokaryotes > Bacteria > Actinomycetota > Bifidobacterium)
Projected from a reference pathway through KEGG orthologs, so not all of it need apply to this organism.
Class: Pathway map

This map presents a modular architecture of the biosynthesis pathways of twenty amino acids, which may be viewed as consisting of the core part and its extensions. The core part is the KEGG module for conversion of three-carbon compounds from glyceraldehyde-3P to pyruvate, together with the pathways around serine and glycine. This KEGG module is the most conserved one in the KEGG MODULE database and is found in almost all the completely sequenced genomes. The extensions are the pathways containing the reaction modules RM001, RM033, RM032, and RM002 for biosynthesis of branched-chain amino acids (left) and basic amino acids (bottom), and the pathways for biosynthesis of histidine and aromatic amino acids (top right). It is interesting to note that the so-called essential amino acids that cannot be synthesized in human and other organisms generally appear in these extensions. Furthermore, the bottom extension of basic amino acids appears to be most divergent containing multiple pathways for lysine biosynthesis and multiple gene sets for arginine biosynthesis.

[Valine/isoleucine biosynthesis, pyruvate => valine / 2-oxobutanoate => isoleucine (module M00019, complete in this genome)]
1) Pyruvate => (S)-2-Acetolactate. (S)-2-Acetolactate + CO2 <=> 2 Pyruvate (R00226, EC 2.2.1.6). Catalysed by acetolactate synthase I/II/III large subunit: BBBR_0331; acetolactate synthase I/III small subunit: BBBR_0330.
2) (S)-2-Acetolactate <=> 3-Hydroxy-3-methyl-2-oxobutanoic acid (R05071, EC 1.1.1.86). Catalysed by ketol-acid reductoisomerase: BBBR_0092, BBBR_0094.
3) 3-Hydroxy-3-methyl-2-oxobutanoic acid => (R)-2,3-Dihydroxy-3-methylbutanoate. (R)-2,3-Dihydroxy-3-methylbutanoate + NADP+ <=> 3-Hydroxy-3-methyl-2-oxobutanoic acid + NADPH + H+ (R04440, EC 1.1.1.86). Catalysed by ketol-acid reductoisomerase: BBBR_0092, BBBR_0094.
  Alternative to steps 2-3: (S)-2-Acetolactate => (R)-2,3-Dihydroxy-3-methylbutanoate. (R)-2,3-Dihydroxy-3-methylbutanoate + NADP+ <=> (S)-2-Acetolactate + NADPH + H+ (R04439, EC 1.1.1.86). Catalysed by ketol-acid reductoisomerase: BBBR_0092, BBBR_0094.
4) (R)-2,3-Dihydroxy-3-methylbutanoate => 3-Methyl-2-oxobutanoic acid. (R)-2,3-Dihydroxy-3-methylbutanoate <=> 3-Methyl-2-oxobutanoic acid + H2O (R04441, EC 4.2.1.9). Catalysed by dihydroxy-acid dehydratase: BBBR_1453.
5) 3-Methyl-2-oxobutanoic acid <=> L-Valine. L-Valine + 2-Oxoglutarate <=> 3-Methyl-2-oxobutanoic acid + L-Glutamate (R01214, EC 2.6.1.42). Catalysed by branched-chain amino acid aminotransferase: BBBR_0888.
6) New starting compound: 2-Oxobutanoate => (S)-2-Aceto-2-hydroxybutanoate. Pyruvate + 2-Oxobutanoate <=> (S)-2-Aceto-2-hydroxybutanoate + CO2 (R08648, EC 2.2.1.6). Catalysed by acetolactate synthase I/II/III large subunit: BBBR_0331; acetolactate synthase I/III small subunit: BBBR_0330.
7) (S)-2-Aceto-2-hydroxybutanoate <=> (R)-3-Hydroxy-3-methyl-2-oxopentanoate (R05069, EC 1.1.1.86). Catalysed by ketol-acid reductoisomerase: BBBR_0092, BBBR_0094.
8) (R)-3-Hydroxy-3-methyl-2-oxopentanoate => (R)-2,3-Dihydroxy-3-methylpentanoate. (R)-2,3-Dihydroxy-3-methylpentanoate + NADP+ <=> (R)-3-Hydroxy-3-methyl-2-oxopentanoate + NADPH + H+ (R05068, EC 1.1.1.86). Catalysed by ketol-acid reductoisomerase: BBBR_0092, BBBR_0094.
9) (R)-2,3-Dihydroxy-3-methylpentanoate => (S)-3-Methyl-2-oxopentanoic acid. (R)-2,3-Dihydroxy-3-methylpentanoate <=> (S)-3-Methyl-2-oxopentanoic acid + H2O (R05070, EC 4.2.1.9). Catalysed by dihydroxy-acid dehydratase: BBBR_1453.
10) (S)-3-Methyl-2-oxopentanoic acid <=> L-Isoleucine. L-Isoleucine + 2-Oxoglutarate <=> (S)-3-Methyl-2-oxopentanoic acid + L-Glutamate (R02199, EC 2.6.1.42). Catalysed by branched-chain amino acid aminotransferase: BBBR_0888.

[Lysine biosynthesis, succinyl-DAP pathway, aspartate => lysine (module M00016, complete in this genome)]
1) L-Aspartate => 4-Phospho-L-aspartate. ATP + L-Aspartate <=> ADP + 4-Phospho-L-aspartate (R00480, EC 2.7.2.4). Catalysed by aspartate kinase: BBBR_0132.
2) 4-Phospho-L-aspartate => L-Aspartate 4-semialdehyde. L-Aspartate 4-semialdehyde + Orthophosphate + NADP+ <=> 4-Phospho-L-aspartate + NADPH + H+ (R02291, EC 1.2.1.11). Catalysed by aspartate-semialdehyde dehydrogenase: BBBR_0134.
3) L-Aspartate 4-semialdehyde => (2S,4S)-4-Hydroxy-2,3,4,5-tetrahydrodipicolinate. L-Aspartate 4-semialdehyde + Pyruvate <=> (2S,4S)-4-Hydroxy-2,3,4,5-tetrahydrodipicolinate + H2O (R10147, EC 4.3.3.7). Catalysed by 4-hydroxy-tetrahydrodipicolinate synthase: BBBR_0144, BBBR_0432.
4) (2S,4S)-4-Hydroxy-2,3,4,5-tetrahydrodipicolinate => 2,3,4,5-Tetrahydrodipicolinate. 2,3,4,5-Tetrahydrodipicolinate + NAD+ + H2O <=> (2S,4S)-4-Hydroxy-2,3,4,5-tetrahydrodipicolinate + NADH + H+ (R04198, EC 1.17.1.8). Catalysed by 4-hydroxy-tetrahydrodipicolinate reductase: BBBR_0431. Alternatively: 2,3,4,5-Tetrahydrodipicolinate + NADP+ + H2O <=> (2S,4S)-4-Hydroxy-2,3,4,5-tetrahydrodipicolinate + NADPH + H+ (R04199, EC 1.17.1.8). Catalysed by 4-hydroxy-tetrahydrodipicolinate reductase: BBBR_0431.
5) 2,3,4,5-Tetrahydrodipicolinate => N-Succinyl-2-L-amino-6-oxoheptanedioate. Succinyl-CoA + 2,3,4,5-Tetrahydrodipicolinate + H2O <=> CoA + N-Succinyl-2-L-amino-6-oxoheptanedioate (R04365, EC 2.3.1.117). Catalysed by 2,3,4,5-tetrahydropyridine-2,6-dicarboxylate N-succinyltransferase: BBBR_1498.
6) N-Succinyl-2-L-amino-6-oxoheptanedioate => N-Succinyl-LL-2,6-diaminoheptanedioate. N-Succinyl-LL-2,6-diaminoheptanedioate + 2-Oxoglutarate <=> N-Succinyl-2-L-amino-6-oxoheptanedioate + L-Glutamate (R04475, EC 2.6.1.17). Catalysed by acetylornithine/N-succinyldiaminopimelate aminotransferase: BBBR_0633.
7) N-Succinyl-LL-2,6-diaminoheptanedioate => LL-2,6-Diaminoheptanedioate. N-Succinyl-LL-2,6-diaminoheptanedioate + H2O <=> Succinate + LL-2,6-Diaminoheptanedioate (R02734, EC 3.5.1.18). Catalysed by succinyl-diaminopimelate desuccinylase: BBBR_1739.
8) LL-2,6-Diaminoheptanedioate <=> meso-2,6-Diaminoheptanedioate (R02735, EC 5.1.1.7). Catalysed by diaminopimelate epimerase: BBBR_0594.
9) meso-2,6-Diaminoheptanedioate => L-Lysine. meso-2,6-Diaminoheptanedioate <=> L-Lysine + CO2 (R00451, EC 4.1.1.20). Catalysed by diaminopimelate decarboxylase: BBBR_1756.

[Methionine biosynthesis, aspartate => homoserine => methionine (module M00017, complete in this genome)]
1) L-Aspartate => 4-Phospho-L-aspartate. Reaction R00480 (BBBR_0132), as in step 1 of module M00016.
2) 4-Phospho-L-aspartate => L-Aspartate 4-semialdehyde. Reaction R02291 (BBBR_0134), as in step 2 of module M00016.
3) L-Aspartate 4-semialdehyde => L-Homoserine. L-Homoserine + NAD+ <=> L-Aspartate 4-semialdehyde + NADH + H+ (R01773, EC 1.1.1.3). Catalysed by homoserine dehydrogenase: BBBR_1753. Alternatively: L-Homoserine + NADP+ <=> L-Aspartate 4-semialdehyde + NADPH + H+ (R01775, EC 1.1.1.3). Catalysed by homoserine dehydrogenase: BBBR_1753.
4) L-Homoserine => O-Succinyl-L-homoserine. Succinyl-CoA + L-Homoserine <=> CoA + O-Succinyl-L-homoserine (R01777, EC 2.3.1.46). Catalysed by homoserine O-succinyltransferase/O-acetyltransferase: BBBR_0259.
5) O-Succinyl-L-homoserine => L-Cystathionine. O-Succinyl-L-homoserine + L-Cysteine <=> L-Cystathionine + Succinate (R03260, EC 2.5.1.48). Catalysed by cystathionine gamma-synthase: BBBR_0463.
6) From the product of step 3: L-Homoserine => O-Phospho-L-homoserine. ATP + L-Homoserine <=> ADP + O-Phospho-L-homoserine (R01771, EC 2.7.1.39). Catalysed by homoserine kinase: BBBR_1752.
7) O-Phospho-L-homoserine => L-Cystathionine. Reaction R13363. No gene is listed for this step.
8) L-Cystathionine => L-Homocysteine. L-Cystathionine + H2O <=> L-Homocysteine + Ammonia + Pyruvate (R01286, EC 4.4.1.13). Catalysed by cysteine-S-conjugate beta-lyase: BBBR_0586; cysteine-S-conjugate beta-lyase: BBBR_0765.
9) L-Homocysteine => L-Methionine. 5-Methyltetrahydropteroyltri-L-glutamate + L-Homocysteine <=> Tetrahydropteroyltri-L-glutamate + L-Methionine (R04405, EC 2.1.1.14). Catalysed by 5-methyltetrahydropteroyltriglutamate--homocysteine methyltransferase: BBBR_0917.

[Glycolysis, core module involving three-carbon compounds (module M00002, complete in this genome)]
1) Glycerone phosphate <=> D-Glyceraldehyde 3-phosphate. D-Glyceraldehyde 3-phosphate <=> Glycerone phosphate (R01015, EC 5.3.1.1). Catalysed by triosephosphate isomerase (TIM): BBBR_0945.
2) D-Glyceraldehyde 3-phosphate <=> 3-Phospho-D-glyceroyl phosphate. D-Glyceraldehyde 3-phosphate + Orthophosphate + NAD+ <=> 3-Phospho-D-glyceroyl phosphate + NADH + H+ (R01061, EC 1.2.1.12). Catalysed by glyceraldehyde 3-phosphate dehydrogenase (phosphorylating): BBBR_1232.
3) 3-Phospho-D-glyceroyl phosphate <=> 3-Phospho-D-glycerate. ATP + 3-Phospho-D-glycerate <=> ADP + 3-Phospho-D-glyceroyl phosphate (R01512, EC 2.7.2.3). Catalysed by phosphoglycerate kinase: BBBR_0944.
4) 3-Phospho-D-glycerate <=> 2-Phospho-D-glycerate. 2-Phospho-D-glycerate <=> 3-Phospho-D-glycerate (R01518, EC 5.4.2.11). Catalysed by 2,3-bisphosphoglycerate-dependent phosphoglycerate mutase: BBBR_1088, BBBR_1573.
5) 2-Phospho-D-glycerate <=> Phosphoenolpyruvate. 2-Phospho-D-glycerate <=> Phosphoenolpyruvate + H2O (R00658, EC 4.2.1.11). Catalysed by enolase 1/2/3: BBBR_0675.
6) Phosphoenolpyruvate => Pyruvate. ATP + Pyruvate <=> ADP + Phosphoenolpyruvate (R00200, EC 2.7.1.40). Catalysed by pyruvate kinase: BBBR_0709.

[Ornithine biosynthesis, glutamate => ornithine (module M00028, complete in this genome)]
1) L-Glutamate => N-Acetyl-L-glutamate. Acetyl-CoA + L-Glutamate <=> CoA + N-Acetyl-L-glutamate (R00259, EC 2.3.1.1). Catalysed by glutamate N-acetyltransferase / amino-acid N-acetyltransferase: BBBR_0631.
2) N-Acetyl-L-glutamate => N-Acetyl-L-glutamate 5-phosphate. ATP + N-Acetyl-L-glutamate <=> ADP + N-Acetyl-L-glutamate 5-phosphate (R02649, EC 2.7.2.8). Catalysed by acetylglutamate kinase: BBBR_0632.
3) N-Acetyl-L-glutamate 5-phosphate => N-Acetyl-L-glutamate 5-semialdehyde. N-Acetyl-L-glutamate 5-semialdehyde + Orthophosphate + NADP+ <=> N-Acetyl-L-glutamate 5-phosphate + NADPH + H+ (R03443, EC 1.2.1.38). Catalysed by N-acetyl-gamma-glutamyl-phosphate reductase: BBBR_0630.
4) N-Acetyl-L-glutamate 5-semialdehyde => N-Acetylornithine. N-Acetylornithine + 2-Oxoglutarate <=> N-Acetyl-L-glutamate 5-semialdehyde + L-Glutamate (R02283, EC 2.6.1.11). Catalysed by acetylornithine/N-succinyldiaminopimelate aminotransferase: BBBR_0633.
5) N-Acetylornithine => L-Ornithine. N-Acetylornithine + L-Glutamate <=> L-Ornithine + N-Acetyl-L-glutamate (R02282, EC 2.3.1.35). Catalysed by glutamate N-acetyltransferase / amino-acid N-acetyltransferase: BBBR_0631.

[Pentose phosphate pathway, non-oxidative phase, fructose-6P => ribose-5P (module M00007, complete in this genome)]
1) D-Fructose 6-phosphate + D-Glyceraldehyde 3-phosphate <=> D-Erythrose 4-phosphate + D-Xylulose 5-phosphate (R01067, EC 2.2.1.1). Catalysed by transketolase: BBBR_0953.
2) D-Erythrose 4-phosphate + D-Fructose 6-phosphate <=> Sedoheptulose 7-phosphate + D-Glyceraldehyde 3-phosphate. Sedoheptulose 7-phosphate + D-Glyceraldehyde 3-phosphate <=> D-Erythrose 4-phosphate + D-Fructose 6-phosphate (R08575, EC 2.2.1.2). Catalysed by transaldolase: BBBR_0952.
3) Sedoheptulose 7-phosphate + D-Glyceraldehyde 3-phosphate <=> D-Ribose 5-phosphate + D-Xylulose 5-phosphate (R01641, EC 2.2.1.1). Catalysed by transketolase: BBBR_0953.
4) D-Xylulose 5-phosphate <=> D-Ribulose 5-phosphate. D-Ribulose 5-phosphate <=> D-Xylulose 5-phosphate (R01529, EC 5.1.3.1). Catalysed by ribulose-phosphate 3-epimerase: BBBR_0991.
5) D-Ribulose 5-phosphate <=> D-Ribose 5-phosphate. D-Ribose 5-phosphate <=> D-Ribulose 5-phosphate (R01056, EC 5.3.1.6). Catalysed by ribose 5-phosphate isomerase A: BBBR_1599.

[Serine biosynthesis, glycerate-3P => serine (module M00020, complete in this genome)]
1) 3-Phospho-D-glycerate <=> 3-Phosphonooxypyruvate. 3-Phospho-D-glycerate + NAD+ <=> 3-Phosphonooxypyruvate + NADH + H+ (R01513, EC 1.1.1.95). Catalysed by D-3-phosphoglycerate dehydrogenase / 2-oxoglutarate reductase: BBBR_1329.
2) 3-Phosphonooxypyruvate <=> O-Phospho-L-serine. O-Phospho-L-serine + 2-Oxoglutarate <=> 3-Phosphonooxypyruvate + L-Glutamate (R04173, EC 2.6.1.52). Catalysed by phosphoserine aminotransferase: BBBR_1569.
3) O-Phospho-L-serine => L-Serine. O-Phospho-L-serine + H2O <=> L-Serine + Orthophosphate (R00582, EC 3.1.3.3). Catalysed by phosphoserine phosphatase: BBBR_1449.

[Citrate cycle, first carbon oxidation, oxaloacetate => 2-oxoglutarate (module M00010, complete in this genome)]
1) Oxaloacetate + Acetyl-CoA => Citrate. Citrate + CoA <=> Acetyl-CoA + H2O + Oxaloacetate (R00351, EC 2.3.3.1). Catalysed by citrate synthase: BBBR_1499.
2) Citrate => Isocitrate. Citrate <=> cis-Aconitate + H2O (R01325, EC 4.2.1.3). Catalysed by aconitate hydratase: BBBR_1194. Then: Isocitrate <=> cis-Aconitate + H2O (R01900, EC 4.2.1.3). Catalysed by aconitate hydratase: BBBR_1194. Alternatively: Citrate <=> Isocitrate (R01324, EC 4.2.1.3). Catalysed by aconitate hydratase: BBBR_1194.
3) Isocitrate => 2-Oxoglutarate. Isocitrate + NADP+ <=> Oxalosuccinate + NADPH + H+ (R01899, EC 1.1.1.42). Catalysed by isocitrate dehydrogenase: BBBR_1063. Then: Oxalosuccinate <=> 2-Oxoglutarate + CO2 (R00268, EC 1.1.1.42). Catalysed by isocitrate dehydrogenase: BBBR_1063. Alternatively: Isocitrate + NADP+ <=> 2-Oxoglutarate + CO2 + NADPH + H+ (R00267, EC 1.1.1.42). Catalysed by isocitrate dehydrogenase: BBBR_1063.

[Proline biosynthesis, glutamate => proline (module M00015, complete in this genome)]
1) L-Glutamate => L-Glutamyl 5-phosphate. ATP + L-Glutamate <=> ADP + L-Glutamyl 5-phosphate (R00239, EC 2.7.2.11). Catalysed by glutamate 5-kinase: BBBR_1734.
2) L-Glutamyl 5-phosphate => L-Glutamate 5-semialdehyde. L-Glutamate 5-semialdehyde + Orthophosphate + NADP+ <=> L-Glutamyl 5-phosphate + NADPH + H+ (R03313, EC 1.2.1.41). Catalysed by glutamate-5-semialdehyde dehydrogenase: BBBR_0665.
3) L-Glutamate 5-semialdehyde => (S)-1-Pyrroline-5-carboxylate. L-Glutamate 5-semialdehyde <=> (S)-1-Pyrroline-5-carboxylate + H2O (R03314). Non-enzymatic.
4) (S)-1-Pyrroline-5-carboxylate => L-Proline. L-Proline + NADP+ <=> (S)-1-Pyrroline-5-carboxylate + NADPH + H+ (R01251, EC 1.5.1.2). Catalysed by pyrroline-5-carboxylate reductase: BBBR_0783.

[Arginine biosynthesis, ornithine => arginine (module M00844, complete in this genome)]
1) Carbamoyl phosphate + L-Ornithine => L-Citrulline. Carbamoyl phosphate + L-Ornithine <=> Orthophosphate + L-Citrulline (R01398, EC 2.1.3.3). Catalysed by ornithine carbamoyltransferase: BBBR_0634.
2) L-Citrulline + L-Aspartate => N-(L-Arginino)succinate. ATP + L-Citrulline + L-Aspartate <=> AMP + Diphosphate + N-(L-Arginino)succinate (R01954, EC 6.3.4.5). Catalysed by argininosuccinate synthase: BBBR_0636.
3) N-(L-Arginino)succinate => L-Arginine + Fumarate. N-(L-Arginino)succinate <=> Fumarate + L-Arginine (R01086, EC 4.3.2.1). Catalysed by argininosuccinate lyase: BBBR_0641.

[Histidine biosynthesis, PRPP => histidine (module M00026, partly present)]
1) 5-Phospho-alpha-D-ribose 1-diphosphate => 1-(5-Phospho-D-ribosyl)-ATP. 1-(5-Phospho-D-ribosyl)-ATP + Diphosphate <=> ATP + 5-Phospho-alpha-D-ribose 1-diphosphate (R01071, EC 2.4.2.17). Catalysed by ATP phosphoribosyltransferase: BBBR_0989.
2) 1-(5-Phospho-D-ribosyl)-ATP => Phosphoribosyl-AMP. 1-(5-Phospho-D-ribosyl)-ATP + H2O <=> Phosphoribosyl-AMP + Diphosphate (R04035, EC 3.6.1.31). Catalysed by phosphoribosyl-ATP pyrophosphohydrolase: BBBR_0990.
3) Phosphoribosyl-AMP => 5-(5-Phospho-D-ribosylaminoformimino)-1-(5-phosphoribosyl)-imidazole-4-carboxamide. Phosphoribosyl-AMP + H2O <=> 5-(5-Phospho-D-ribosylaminoformimino)-1-(5-phosphoribosyl)-imidazole-4-carboxamide (R04037, EC 3.5.4.19). Catalysed by phosphoribosyl-AMP cyclohydrolase: BBBR_1050.
4) 5-(5-Phospho-D-ribosylaminoformimino)-1-(5-phosphoribosyl)-imidazole-4-carboxamide <=> N-(5'-Phospho-D-1'-ribulosylformimino)-5-amino-1-(5''-phospho-D-ribosyl)-4-imidazolecarboxamide (R04640, EC 5.3.1.16). Catalysed by phosphoribosyl isomerase A: BBBR_1341.
5) N-(5'-Phospho-D-1'-ribulosylformimino)-5-amino-1-(5''-phospho-D-ribosyl)-4-imidazolecarboxamide => D-erythro-1-(Imidazol-4-yl)glycerol 3-phosphate. N-(5'-Phospho-D-1'-ribulosylformimino)-5-amino-1-(5''-phospho-D-ribosyl)-4-imidazolecarboxamide + L-Glutamine <=> D-erythro-1-(Imidazol-4-yl)glycerol 3-phosphate + 1-(5'-Phosphoribosyl)-5-amino-4-imidazolecarboxamide + L-Glutamate (R04558, EC 4.3.2.10). Catalysed by imidazole glycerol-phosphate synthase subunit HisF: BBBR_1051; imidazole glycerol-phosphate synthase subunit HisH: BBBR_1342.
6) D-erythro-1-(Imidazol-4-yl)glycerol 3-phosphate => 3-(Imidazol-4-yl)-2-oxopropyl phosphate. D-erythro-1-(Imidazol-4-yl)glycerol 3-phosphate <=> 3-(Imidazol-4-yl)-2-oxopropyl phosphate + H2O (R03457, EC 4.2.1.19). Catalysed by imidazoleglycerol-phosphate dehydratase: BBBR_1344.
7) 3-(Imidazol-4-yl)-2-oxopropyl phosphate => L-Histidinol phosphate. L-Histidinol phosphate + 2-Oxoglutarate <=> 3-(Imidazol-4-yl)-2-oxopropyl phosphate + L-Glutamate (R03243, EC 2.6.1.9). Catalysed by histidinol-phosphate aminotransferase: BBBR_1345.
8) L-Histidinol phosphate => L-Histidinol. Reaction R03013. No gene is listed for this step.
9) L-Histidinol => L-Histidinal. L-Histidinol + NAD+ <=> L-Histidinal + NADH + H+ (R03012, EC 1.1.1.23). Catalysed by histidinol dehydrogenase: BBBR_1346.
10) L-Histidinal => L-Histidine. L-Histidinal + H2O + NAD+ <=> L-Histidine + NADH + H+ (R01163, EC 1.1.1.23). Catalysed by histidinol dehydrogenase: BBBR_1346.

[Shikimate pathway, phosphoenolpyruvate + erythrose-4P => chorismate (module M00022, partly present)]
1) Phosphoenolpyruvate + D-Erythrose 4-phosphate => 2-Dehydro-3-deoxy-D-arabino-heptonate 7-phosphate. Phosphoenolpyruvate + D-Erythrose 4-phosphate + H2O <=> 2-Dehydro-3-deoxy-D-arabino-heptonate 7-phosphate + Orthophosphate (R01826, EC 2.5.1.54). Catalysed by 3-deoxy-7-phosphoheptulonate synthase: BBBR_1697, BBBR_1698.
2) 2-Dehydro-3-deoxy-D-arabino-heptonate 7-phosphate => 3-Dehydroquinate. 2-Dehydro-3-deoxy-D-arabino-heptonate 7-phosphate <=> 3-Dehydroquinate + Orthophosphate (R03083, EC 4.2.3.4). Catalysed by shikimate kinase / 3-dehydroquinate synthase: BBBR_0864.
3) 3-Dehydroquinate => 3-Dehydroshikimate. 3-Dehydroquinate <=> 3-Dehydroshikimate + H2O (R03084, EC 4.2.1.10). Catalysed by 3-dehydroquinate dehydratase II: BBBR_0865.
4) 3-Dehydroshikimate => Shikimate. Reaction R02413. No gene is listed for this step.
5) Shikimate => Shikimate 3-phosphate. ATP + Shikimate <=> ADP + Shikimate 3-phosphate (R02412, EC 2.7.1.71). Catalysed by shikimate kinase / 3-dehydroquinate synthase: BBBR_0864.
6) Shikimate 3-phosphate => 5-O-(1-Carboxyvinyl)-3-phosphoshikimate. Phosphoenolpyruvate + Shikimate 3-phosphate <=> Orthophosphate + 5-O-(1-Carboxyvinyl)-3-phosphoshikimate (R03460, EC 2.5.1.19). Catalysed by 3-phosphoshikimate 1-carboxyvinyltransferase: BBBR_0722.
7) 5-O-(1-Carboxyvinyl)-3-phosphoshikimate => Chorismate. 5-O-(1-Carboxyvinyl)-3-phosphoshikimate <=> Chorismate + Orthophosphate (R01714, EC 4.2.3.5). Catalysed by chorismate synthase: BBBR_0863.

[Phenylalanine biosynthesis, chorismate => phenylpyruvate => phenylalanine (module M00024, partly present)]
1) Chorismate <=> Prephenate (R01715, EC 5.4.99.5). Catalysed by chorismate mutase: BBBR_0248; chorismate mutase / prephenate dehydratase: BBBR_1210.
2) Prephenate => Phenylpyruvate. Prephenate <=> Phenylpyruvate + H2O + CO2 (R01373, EC 4.2.1.51). Catalysed by chorismate mutase / prephenate dehydratase: BBBR_1210.
3) Phenylpyruvate => L-Phenylalanine. L-Phenylalanine + 2-Oxoglutarate <=> Phenylpyruvate + L-Glutamate (R00694, EC 2.6.1.1, 2.6.1.9). Catalysed by aspartate aminotransferase: BBBR_1732; histidinol-phosphate aminotransferase: BBBR_1345; aspartate aminotransferase: BBBR_0938.

[Tyrosine biosynthesis, chorismate => HPP => tyrosine (module M00025, partly present)]
1) Chorismate => Prephenate. Reaction R01715 (BBBR_0248, BBBR_1210), as in step 1 of module M00024.
2) Prephenate => 3-(4-Hydroxyphenyl)pyruvate. Prephenate + NAD+ <=> 3-(4-Hydroxyphenyl)pyruvate + CO2 + NADH + H+ (R01728, EC 1.3.1.12). Catalysed by prephenate dehydrogenase: BBBR_1209.
3) 3-(4-Hydroxyphenyl)pyruvate => L-Tyrosine. L-Tyrosine + 2-Oxoglutarate <=> 3-(4-Hydroxyphenyl)pyruvate + L-Glutamate (R00734, EC 2.6.1.1, 2.6.1.9). Catalysed by aspartate aminotransferase: BBBR_1732; histidinol-phosphate aminotransferase: BBBR_1345; aspartate aminotransferase: BBBR_0938.

[Isoleucine biosynthesis, pyruvate => 2-oxobutanoate (module M00535, partly present)]
1) Pyruvate => (R)-2-Methylmalate. Reaction R07399. No gene is listed for this step.
2) (R)-2-Methylmalate => 2-Methylmaleate. (R)-2-Methylmalate <=> 2-Methylmaleate + H2O (R03896, EC 4.2.1.35). Catalysed by 3-isopropylmalate/(R)-2-methylmalate dehydratase large subunit: BBBR_1771; 3-isopropylmalate/(R)-2-methylmalate dehydratase small subunit: BBBR_1770.
3) 2-Methylmaleate => D-erythro-3-Methylmalate. 2-Methylmaleate + H2O <=> D-erythro-3-Methylmalate (R03898, EC 4.2.1.35). Catalysed by 3-isopropylmalate/(R)-2-methylmalate dehydratase large subunit: BBBR_1771; 3-isopropylmalate/(R)-2-methylmalate dehydratase small subunit: BBBR_1770.
4) D-erythro-3-Methylmalate => 2-Oxobutanoate. 2-Oxobutanoate + CO2 + NADH + H+ <=> D-erythro-3-Methylmalate + NAD+ (R00994, EC 1.1.1.85). Catalysed by 3-isopropylmalate dehydrogenase: BBBR_0407.

[Cysteine biosynthesis, methionine => cysteine (module M00609, partly present)]
1) L-Methionine => S-Adenosyl-L-methionine. Orthophosphate + Diphosphate + S-Adenosyl-L-methionine <=> ATP + L-Methionine + H2O (R00177, EC 2.5.1.6). Catalysed by S-adenosylmethionine synthetase: BBBR_1455.
2) S-Adenosyl-L-methionine => S-Adenosyl-L-homocysteine. Reaction R10404. No gene is listed for this step.
3) S-Adenosyl-L-homocysteine => S-Ribosyl-L-homocysteine. S-Adenosyl-L-homocysteine + H2O <=> S-Ribosyl-L-homocysteine + Adenine (R00194, EC 3.2.2.9). Catalysed by adenosylhomocysteine nucleosidase: BBBR_1696.
4) S-Ribosyl-L-homocysteine => L-Homocysteine. S-Ribosyl-L-homocysteine <=> (S)-4,5-Dihydroxypentane-2,3-dione + L-Homocysteine (R01291, EC 4.4.1.21). Catalysed by S-ribosylhomocysteine lyase: BBBR_0465.
5) L-Homocysteine => L-Cystathionine. Reaction R10305. No gene is listed for this step.
6) L-Cystathionine => L-Cysteine. Reaction R01001. No gene is listed for this step.

[Further reactions]
  L-Threonine => 2-Oxobutanoate. L-Threonine <=> 2-Oxobutanoate + Ammonia (R00996, EC 4.3.1.19). Catalysed by threonine dehydratase: BBBR_1862.
  Chorismate => Anthranilate. Chorismate + Ammonia <=> Anthranilate + Pyruvate + H2O (R00985, EC 4.1.3.27). Catalysed by anthranilate synthase component I: BBBR_1049.
  Chorismate => Anthranilate. Chorismate + L-Glutamine <=> Anthranilate + Pyruvate + L-Glutamate (R00986, EC 4.1.3.27). Catalysed by anthranilate synthase component I: BBBR_1049.
  Anthranilate => N-(5-Phospho-D-ribosyl)anthranilate. N-(5-Phospho-D-ribosyl)anthranilate + Diphosphate <=> Anthranilate + 5-Phospho-alpha-D-ribose 1-diphosphate (R01073, EC 2.4.2.18). Catalysed by anthranilate phosphoribosyltransferase: BBBR_1176.
  N-(5-Phospho-D-ribosyl)anthranilate <=> 1-(2-Carboxyphenylamino)-1-deoxy-D-ribulose 5-phosphate (R03509, EC 5.3.1.24). Catalysed by phosphoribosyl isomerase A: BBBR_1341.
  Indoleglycerol phosphate => L-Tryptophan. L-Serine + Indoleglycerol phosphate <=> L-Tryptophan + D-Glyceraldehyde 3-phosphate + H2O (R02722, EC 4.2.1.20). Catalysed by tryptophan synthase alpha chain: BBBR_0993; tryptophan synthase beta chain: BBBR_0994.
  O-Phospho-L-homoserine => L-Threonine. O-Phospho-L-homoserine + H2O <=> L-Threonine + Orthophosphate (R01466, EC 4.2.3.1). Catalysed by threonine synthase: BBBR_0664.
  D-arabino-Hex-3-ulose 6-phosphate <=> D-Fructose 6-phosphate (R05339, EC 5.3.1.27). Catalysed by 6-phospho-3-hexuloisomerase: BBBR_1797.
  D-Fructose 1,6-bisphosphate <=> D-Glyceraldehyde 3-phosphate. D-Fructose 1,6-bisphosphate <=> Glycerone phosphate + D-Glyceraldehyde 3-phosphate (R01068, EC 4.1.2.13). Catalysed by fructose-bisphosphate aldolase, class II: BBBR_0082.
  L-Arogenate => L-Phenylalanine. L-Arogenate <=> L-Phenylalanine + H2O + CO2 (R00691, EC 4.2.1.51). Catalysed by chorismate mutase / prephenate dehydratase: BBBR_1210.
  L-Serine + L-Homocysteine => L-Cystathionine. L-Serine + L-Homocysteine <=> L-Cystathionine + H2O (R01290, EC 4.2.1.22). Catalysed by cystathionine beta-synthase: BBBR_0462.
  D-Ribose 5-phosphate => 5-Phospho-alpha-D-ribose 1-diphosphate. ATP + D-Ribose 5-phosphate <=> AMP + 5-Phospho-alpha-D-ribose 1-diphosphate (R01049, EC 2.7.6.1). Catalysed by ribose-phosphate pyrophosphokinase: BBBR_0206, BBBR_0726.
  3-Methyl-2-oxobutanoic acid => alpha-Isopropylmalate. alpha-Isopropylmalate + CoA <=> Acetyl-CoA + 3-Methyl-2-oxobutanoic acid + H2O (R01213, EC 2.3.3.13). Catalysed by 2-isopropylmalate synthase: BBBR_0151.
  alpha-Isopropylmalate => (2R,3S)-3-Isopropylmalate. (2R,3S)-3-Isopropylmalate <=> alpha-Isopropylmalate (R10170, EC 4.2.1.33). Catalysed by 3-isopropylmalate/(R)-2-methylmalate dehydratase large subunit: BBBR_1771; 3-isopropylmalate/(R)-2-methylmalate dehydratase small subunit: BBBR_1770.
  (2R,3S)-3-Isopropylmalate => 4-Methyl-2-oxopentanoate. (2R,3S)-3-Isopropylmalate + NAD+ <=> 4-Methyl-2-oxopentanoate + CO2 + NADH + H+ (R10052, EC 1.1.1.85). Catalysed by 3-isopropylmalate dehydrogenase: BBBR_0407.
  L-Aspartate <=> Oxaloacetate. L-Aspartate + 2-Oxoglutarate <=> Oxaloacetate + L-Glutamate (R00355, EC 2.6.1.1). Catalysed by aspartate aminotransferase: BBBR_1732; aspartate aminotransferase: BBBR_0938.
  L-Glutamate => L-Glutamine. ATP + L-Glutamate + Ammonia <=> ADP + Orthophosphate + L-Glutamine (R00253, EC 6.3.1.2). Catalysed by glutamine synthetase: BBBR_0618, BBBR_1339.
  L-Glutamine => L-Glutamate. 2 L-Glutamate + NADP+ <=> L-Glutamine + 2-Oxoglutarate + NADPH + H+ (R00114, EC 1.4.1.13). Catalysed by glutamate synthase (NADPH) large chain: BBBR_0898; glutamate synthase (NADPH) small chain: BBBR_0899.
  L-Threonine <=> Glycine. L-Threonine <=> Glycine + Acetaldehyde (R00751, EC 4.1.2.48). Catalysed by threonine aldolase: BBBR_0531.
  L-Serine => Pyruvate. L-Serine <=> Pyruvate + Ammonia (R00220, EC 4.3.1.17, 4.3.1.19). Catalysed by L-serine dehydratase: BBBR_0680; threonine dehydratase: BBBR_1862.
  2-Oxoglutarate <=> L-Glutamate. L-Alanine + 2-Oxoglutarate <=> Pyruvate + L-Glutamate (R00258, EC 2.6.1.2). Catalysed by alanine-synthesizing transaminase: BBBR_0949.
  (S)-1-Pyrroline-5-carboxylate => L-Proline. L-Proline + NAD+ <=> (S)-1-Pyrroline-5-carboxylate + NADH + H+ (R01248, EC 1.5.1.2). Catalysed by pyrroline-5-carboxylate reductase: BBBR_0783.
  L-Histidinol => L-Histidine. L-Histidinol + 2 NAD+ + H2O <=> L-Histidine + 2 NADH + 2 H+ (R01158, EC 1.1.1.23). Catalysed by histidinol dehydrogenase: BBBR_1346.
  L-Leucine <=> 4-Methyl-2-oxopentanoate. L-Leucine + 2-Oxoglutarate <=> 4-Methyl-2-oxopentanoate + L-Glutamate (R01090, EC 2.6.1.42). Catalysed by branched-chain amino acid aminotransferase: BBBR_0888.

[Modules complete in this genome]
  Valine/isoleucine biosynthesis, pyruvate => valine / 2-oxobutanoate => isoleucine (M00019)
  Serine biosynthesis, glycerate-3P => serine (M00020)
  Ornithine biosynthesis, glutamate => ornithine (M00028)
  Citrate cycle, first carbon oxidation, oxaloacetate => 2-oxoglutarate (M00010)
  Glycolysis, core module involving three-carbon compounds (M00002)
  PRPP biosynthesis, ribose-5P => PRPP (M00005)
  Pentose phosphate pathway, non-oxidative phase, fructose-6P => ribose-5P (M00007)
  Proline biosynthesis, glutamate => proline (M00015)
  Lysine biosynthesis, succinyl-DAP pathway, aspartate => lysine (M00016)
  Methionine biosynthesis, aspartate => homoserine => methionine (M00017)
  Threonine biosynthesis, aspartate => homoserine => threonine (M00018)
  Isoleucine biosynthesis, threonine => 2-oxobutanoate => isoleucine (M00570)
  Leucine biosynthesis, 2-oxoisovalerate => 2-oxoisocaproate (M00432)
  Arginine biosynthesis, ornithine => arginine (M00844)
